Propanoate metabolism in Prevotella denticola
Subsystem of 28129.60 (emmamglass/PATHGENN), a genome-scale metabolic model of Prevotella denticola. It holds 6 reactions and 6 genes.
The model file names no subsystems; reactions are grouped by the subsystem or pathway that their identifiers have in BiGG, VMH, KEGG or MetaCyc, so a group may be only a fragment of its pathway.
The model names genes by KEGG entries, such as rch:RUM_09930. These are probably homologs, not this organism's own genes.

1. ATP:propanoate adenyltransferase (rxn35418_c), EC 6.2.1.1, 6.2.1.17
   Propionate + ATP → Propionyladenylate + PPi  (cytosol)
   Genes: rch:RUM_09930 or pdn:HMPREF9137_0471

2. Propionyladenylate:Coa Propionyltransferase (rxn35424_c), EC 6.2.1.1, 6.2.1.17
   CoA + Propionyladenylate ⇌ AMP + H+ + Propionyl-CoA  (cytosol)
   Genes: rch:RUM_09930 or pdn:HMPREF9137_0471

3. 2-Oxobutanoate formate lyase (rxn35425_c), EC 2.3.1.-, 2.3.1.54
   2-Oxobutyrate + CoA ⇌ Formate + Propionyl-CoA  (cytosol)
   Genes: pdn:HMPREF9137_1860

4. PTAALT-RXN (rxn28107_c), EC 2.3.1.-, 2.3.1.222, 2.3.1.8
   Phosphate + Propionyl-CoA ⇌ CoA + Propionyl phosphate  (cytosol)
   Genes: pdn:HMPREF9137_0318

5. ATP:propanoate phosphotransferase (rxn28091_c), EC 2.7.2.1, 2.7.2.15
   ATP + Propionate ⇌ Propionyl phosphate + ADP  (cytosol)
   Genes: pdn:HMPREF9137_0319

6. 2-oxobutanoate:ferredoxin 2-oxidoreductase (CoA-propanoylating) (rxn14178_c), EC 1.2.7.1, 1.2.7.2
   CoA + 2-Oxobutyrate + 2 Oxidizedferredoxin ⇌ CO2 + H+ + Propionyl-CoA + 2 Reducedferredoxin  (cytosol)
   Genes: ccoh:SAMEA4530647_2228